ecModel (SysBioChalmers/EnzymeConstrained_humanModels): Omega-6 fatty acid metabolism
Organism: Homo sapiens
104 reactions and 32 genes.

1. HMR 2393 (HMR_2393)
   (7Z,10Z,13Z,16Z)-docosatetraenoyl-CoA + H+ + NADPH + O2 -> (4Z,7Z,10Z,13Z,16Z)-docosapentaenoyl-CoA + 2 H2O + NADP+  (cytosol)

2. (arm) (arm_HMR_2368)
   H+ + linoleoyl-CoA + NADPH + O2 -> pmet_HMR_2368  (cytosol)
   Genes: FADS2 or FADS1 or FADS3

3. (No1) (HMR_2368No1)
   0.0073409 prot_O95864 [extracellular] + pmet_HMR_2368 [cytosol] -> gamma-linolenoyl-CoA [cytosol] + 2 H2O [cytosol] + NADP+ [cytosol]
   Genes: FADS2

4. (arm) (arm_HMR_2371)
   gamma-linolenoyl-CoA + H+ + malonyl-CoA -> pmet_HMR_2371  (cytosol)
   Genes: ELOVL5 or ELOVL1 or ELOVL7 or ELOVL6

5. (No1) (HMR_2371No1)
   0.00010288 prot_Q9NYP7 [extracellular] + pmet_HMR_2371 [cytosol] -> 3-oxo-dihomo-gamma-linolenoyl-CoA [cytosol] + CO2 [cytosol] + CoA [cytosol]
   Genes: ELOVL5

6. HMR 2374 (HMR_2374)
   3-oxo-dihomo-gamma-linolenoyl-CoA + H+ + NADPH -> 3(S)-hydroxy-dihomo-gamma-linolenoyl-CoA + NADP+  (cytosol)

7. HMR 2376 (HMR_2376)
   3(S)-hydroxy-dihomo-gamma-linolenoyl-CoA -> H2O + trans-2-cis,cis,cis-8,11,14-eicosatetraenoyl-CoA  (cytosol)

8. (No1) (HMR_2378No1)
   H+ [cytosol] + NADPH [cytosol] + trans-2-cis,cis,cis-8,11,14-eicosatetraenoyl-CoA [cytosol] + 0.0016244 prot_Q9NZ01 [extracellular] -> dihomo-gamma-linolenoyl-CoA [cytosol] + NADP+ [cytosol]
   Genes: TECR

9. (arm) (arm_HMR_2380)
   dihomo-gamma-linolenoyl-CoA + H+ + NADPH + O2 -> pmet_HMR_2380  (cytosol)
   Genes: FADS2 or FADS1 or FADS3

10. (No1) (HMR_2380No1)
   0.0073409 prot_O95864 [extracellular] + pmet_HMR_2380 [cytosol] -> arachidonyl-CoA [cytosol] + 2 H2O [cytosol] + NADP+ [cytosol]
   Genes: FADS2

11. (arm) (arm_HMR_2383)
   arachidonyl-CoA + H+ + malonyl-CoA -> pmet_HMR_2383  (cytosol)
   Genes: ELOVL5 or ELOVL1 or ELOVL7 or ELOVL6

12. (No1) (HMR_2383No1)
   0.00010288 prot_Q9NYP7 [extracellular] + pmet_HMR_2383 [cytosol] -> 3-oxo-docosa-7,10,13,16-all-cis-tetraenoyl-CoA [cytosol] + CO2 [cytosol] + CoA [cytosol]
   Genes: ELOVL5

13. (No1) (HMR_2387No1)
   3-oxo-docosa-7,10,13,16-all-cis-tetraenoyl-CoA [cytosol] + H+ [cytosol] + NADPH [cytosol] + 4.7893e-05 prot_Q53GQ0 [extracellular] -> 3(S)-hydroxy-docosa-7,10,13,16-all-cis-tetraenoyl-CoA [cytosol] + NADP+ [cytosol]
   Genes: HSD17B12

14. (arm) (arm_HMR_2389)
   3(S)-hydroxy-docosa-7,10,13,16-all-cis-tetraenoyl-CoA -> pmet_HMR_2389  (cytosol)
   Genes: HACD3 or HIGD2A or HACD1 or HACD2

15. (No1) (HMR_2389No1)
   6.6138e-11 prot_Q9P035 [extracellular] + pmet_HMR_2389 [cytosol] -> (2E,7Z,10Z,13Z,16Z)-docosapentaenoyl-CoA [cytosol] + H2O [cytosol]
   Genes: HACD3

16. (No2) (HMR_2389No2)
   6.6138e-11 prot_Q9BW72 [extracellular] + pmet_HMR_2389 [cytosol] -> (2E,7Z,10Z,13Z,16Z)-docosapentaenoyl-CoA [cytosol] + H2O [cytosol]
   Genes: HIGD2A

17. (No3) (HMR_2389No3)
   6.6138e-11 prot_B0YJ81 [extracellular] + pmet_HMR_2389 [cytosol] -> (2E,7Z,10Z,13Z,16Z)-docosapentaenoyl-CoA [cytosol] + H2O [cytosol]
   Genes: HACD1

18. (No4) (HMR_2389No4)
   6.6138e-11 prot_Q6Y1H2 [extracellular] + pmet_HMR_2389 [cytosol] -> (2E,7Z,10Z,13Z,16Z)-docosapentaenoyl-CoA [cytosol] + H2O [cytosol]
   Genes: HACD2

19. (No2) (HMR_2383No2)
   0.00010288 prot_Q9BW60 [extracellular] + pmet_HMR_2383 [cytosol] -> 3-oxo-docosa-7,10,13,16-all-cis-tetraenoyl-CoA [cytosol] + CO2 [cytosol] + CoA [cytosol]
   Genes: ELOVL1

20. (No3) (HMR_2383No3)
   0.00010288 prot_A1L3X0 [extracellular] + pmet_HMR_2383 [cytosol] -> 3-oxo-docosa-7,10,13,16-all-cis-tetraenoyl-CoA [cytosol] + CO2 [cytosol] + CoA [cytosol]
   Genes: ELOVL7

21. (No4) (HMR_2383No4)
   0.00010288 prot_Q9H5J4 [extracellular] + pmet_HMR_2383 [cytosol] -> 3-oxo-docosa-7,10,13,16-all-cis-tetraenoyl-CoA [cytosol] + CO2 [cytosol] + CoA [cytosol]
   Genes: ELOVL6

22. (No2) (HMR_2380No2)
   0.00079365 prot_O60427 [extracellular] + pmet_HMR_2380 [cytosol] -> arachidonyl-CoA [cytosol] + 2 H2O [cytosol] + NADP+ [cytosol]
   Genes: FADS1

23. (No3) (HMR_2380No3)
   0.00079365 prot_Q9Y5Q0 [extracellular] + pmet_HMR_2380 [cytosol] -> arachidonyl-CoA [cytosol] + 2 H2O [cytosol] + NADP+ [cytosol]
   Genes: FADS3

24. (arm) (arm_HMR_2415)
   dihomo-gamma-linolenoyl-CoA + H+ + malonyl-CoA -> pmet_HMR_2415  (cytosol)
   Genes: ELOVL5 or ELOVL1 or ELOVL7 or ELOVL6

25. (No1) (HMR_2415No1)
   0.00010288 prot_Q9NYP7 [extracellular] + pmet_HMR_2415 [cytosol] -> 3-oxo-docosa-cis,cis,cis-10,13,16-trienoyl-CoA [cytosol] + CO2 [cytosol] + CoA [cytosol]
   Genes: ELOVL5

26. (No1) (HMR_2417No1)
   3-oxo-docosa-cis,cis,cis-10,13,16-trienoyl-CoA [cytosol] + H+ [cytosol] + NADPH [cytosol] + 4.7893e-05 prot_Q53GQ0 [extracellular] -> 3(S)-hydroxy-10,13,16-all-cis-docosatrienoyl-CoA [cytosol] + NADP+ [cytosol]
   Genes: HSD17B12

27. (arm) (arm_HMR_2419)
   3(S)-hydroxy-10,13,16-all-cis-docosatrienoyl-CoA -> pmet_HMR_2419  (cytosol)
   Genes: HACD3 or HIGD2A or HACD1 or HACD2

28. (No1) (HMR_2419No1)
   6.6138e-11 prot_Q9P035 [extracellular] + pmet_HMR_2419 [cytosol] -> H2O [cytosol] + trans,cis,cis,cis-2,10,13,16-docosatetraenoyl-CoA [cytosol]
   Genes: HACD3

29. (No1) (HMR_2421No1)
   H+ [cytosol] + NADPH [cytosol] + trans,cis,cis,cis-2,10,13,16-docosatetraenoyl-CoA [cytosol] + 0.0016244 prot_Q9NZ01 [extracellular] -> 10,13,16-docosatrienoyl-CoA [cytosol] + NADP+ [cytosol]
   Genes: TECR

30. (No2) (HMR_2419No2)
   6.6138e-11 prot_Q9BW72 [extracellular] + pmet_HMR_2419 [cytosol] -> H2O [cytosol] + trans,cis,cis,cis-2,10,13,16-docosatetraenoyl-CoA [cytosol]
   Genes: HIGD2A

31. (No3) (HMR_2419No3)
   6.6138e-11 prot_B0YJ81 [extracellular] + pmet_HMR_2419 [cytosol] -> H2O [cytosol] + trans,cis,cis,cis-2,10,13,16-docosatetraenoyl-CoA [cytosol]
   Genes: HACD1

32. (No4) (HMR_2419No4)
   6.6138e-11 prot_Q6Y1H2 [extracellular] + pmet_HMR_2419 [cytosol] -> H2O [cytosol] + trans,cis,cis,cis-2,10,13,16-docosatetraenoyl-CoA [cytosol]
   Genes: HACD2

33. (No2) (HMR_2415No2)
   0.00010288 prot_Q9BW60 [extracellular] + pmet_HMR_2415 [cytosol] -> 3-oxo-docosa-cis,cis,cis-10,13,16-trienoyl-CoA [cytosol] + CO2 [cytosol] + CoA [cytosol]
   Genes: ELOVL1

34. (No3) (HMR_2415No3)
   0.00010288 prot_A1L3X0 [extracellular] + pmet_HMR_2415 [cytosol] -> 3-oxo-docosa-cis,cis,cis-10,13,16-trienoyl-CoA [cytosol] + CO2 [cytosol] + CoA [cytosol]
   Genes: ELOVL7

35. (No4) (HMR_2415No4)
   0.00010288 prot_Q9H5J4 [extracellular] + pmet_HMR_2415 [cytosol] -> 3-oxo-docosa-cis,cis,cis-10,13,16-trienoyl-CoA [cytosol] + CO2 [cytosol] + CoA [cytosol]
   Genes: ELOVL6

36. (No2) (HMR_2371No2)
   0.00010288 prot_Q9BW60 [extracellular] + pmet_HMR_2371 [cytosol] -> 3-oxo-dihomo-gamma-linolenoyl-CoA [cytosol] + CO2 [cytosol] + CoA [cytosol]
   Genes: ELOVL1

37. (No3) (HMR_2371No3)
   0.00010288 prot_A1L3X0 [extracellular] + pmet_HMR_2371 [cytosol] -> 3-oxo-dihomo-gamma-linolenoyl-CoA [cytosol] + CO2 [cytosol] + CoA [cytosol]
   Genes: ELOVL7

38. (No4) (HMR_2371No4)
   0.00010288 prot_Q9H5J4 [extracellular] + pmet_HMR_2371 [cytosol] -> 3-oxo-dihomo-gamma-linolenoyl-CoA [cytosol] + CO2 [cytosol] + CoA [cytosol]
   Genes: ELOVL6

39. (No2) (HMR_2368No2)
   0.00079365 prot_O60427 [extracellular] + pmet_HMR_2368 [cytosol] -> gamma-linolenoyl-CoA [cytosol] + 2 H2O [cytosol] + NADP+ [cytosol]
   Genes: FADS1

40. (No3) (HMR_2368No3)
   0.00079365 prot_Q9Y5Q0 [extracellular] + pmet_HMR_2368 [cytosol] -> gamma-linolenoyl-CoA [cytosol] + 2 H2O [cytosol] + NADP+ [cytosol]
   Genes: FADS3

41. (arm) (arm_HMR_2395)
   (7Z,10Z,13Z,16Z)-docosatetraenoyl-CoA + H+ + malonyl-CoA -> pmet_HMR_2395  (cytosol)
   Genes: ELOVL5 or ELOVL1 or ELOVL7 or ELOVL6

42. (No1) (HMR_2395No1)
   0.00010288 prot_Q9NYP7 [extracellular] + pmet_HMR_2395 [cytosol] -> 3-oxo-tetracosa-9,12,15,18-all-cis-tetraenoyl-CoA [cytosol] + CO2 [cytosol] + CoA [cytosol]
   Genes: ELOVL5

43. (No1) (HMR_2397No1)
   3-oxo-tetracosa-9,12,15,18-all-cis-tetraenoyl-CoA [cytosol] + H+ [cytosol] + NADPH [cytosol] + 4.7893e-05 prot_Q53GQ0 [extracellular] -> 3(S)-hydroxy-tetracosa-12,15,18,21-all-cis-tetraenoyl-CoA [cytosol] + NADP+ [cytosol]
   Genes: HSD17B12

44. (arm) (arm_HMR_2399)
   3(S)-hydroxy-tetracosa-12,15,18,21-all-cis-tetraenoyl-CoA -> pmet_HMR_2399  (cytosol)
   Genes: HACD3 or HIGD2A or HACD1 or HACD2

45. (No1) (HMR_2399No1)
   6.6138e-11 prot_Q9P035 [extracellular] + pmet_HMR_2399 [cytosol] -> 2-trans-9,12,15,18-all-cis-tetracosapentaenoyl-CoA [cytosol] + H2O [cytosol]
   Genes: HACD3

46. (No1) (HMR_2401No1)
   2-trans-9,12,15,18-all-cis-tetracosapentaenoyl-CoA [cytosol] + H+ [cytosol] + NADPH [cytosol] + 0.0016244 prot_Q9NZ01 [extracellular] -> (9Z,12Z,15Z,18Z)-tetracosatetraenoyl-CoA [cytosol] + NADP+ [cytosol]
   Genes: TECR

47. (No2) (HMR_2399No2)
   6.6138e-11 prot_Q9BW72 [extracellular] + pmet_HMR_2399 [cytosol] -> 2-trans-9,12,15,18-all-cis-tetracosapentaenoyl-CoA [cytosol] + H2O [cytosol]
   Genes: HIGD2A

48. (No3) (HMR_2399No3)
   6.6138e-11 prot_B0YJ81 [extracellular] + pmet_HMR_2399 [cytosol] -> 2-trans-9,12,15,18-all-cis-tetracosapentaenoyl-CoA [cytosol] + H2O [cytosol]
   Genes: HACD1

49. (No4) (HMR_2399No4)
   6.6138e-11 prot_Q6Y1H2 [extracellular] + pmet_HMR_2399 [cytosol] -> 2-trans-9,12,15,18-all-cis-tetracosapentaenoyl-CoA [cytosol] + H2O [cytosol]
   Genes: HACD2

50. (No2) (HMR_2395No2)
   0.00010288 prot_Q9BW60 [extracellular] + pmet_HMR_2395 [cytosol] -> 3-oxo-tetracosa-9,12,15,18-all-cis-tetraenoyl-CoA [cytosol] + CO2 [cytosol] + CoA [cytosol]
   Genes: ELOVL1

51. (No3) (HMR_2395No3)
   0.00010288 prot_A1L3X0 [extracellular] + pmet_HMR_2395 [cytosol] -> 3-oxo-tetracosa-9,12,15,18-all-cis-tetraenoyl-CoA [cytosol] + CO2 [cytosol] + CoA [cytosol]
   Genes: ELOVL7

52. (No4) (HMR_2395No4)
   0.00010288 prot_Q9H5J4 [extracellular] + pmet_HMR_2395 [cytosol] -> 3-oxo-tetracosa-9,12,15,18-all-cis-tetraenoyl-CoA [cytosol] + CO2 [cytosol] + CoA [cytosol]
   Genes: ELOVL6

53. (arm) (arm_HMR_2408)
   (6Z,9Z,12Z,15Z,18Z)-tetracosapentaenoyl-CoA + O2 -> pmet_HMR_2408  (peroxisome)
   Genes: ACOX3 or ACOX1

54. (No1) (HMR_2408No1)
   12.8601 prot_O15254 [extracellular] + pmet_HMR_2408 [peroxisome] -> H2O2 [peroxisome] + trans-2-all-cis-6,9,12,15,18-tetracosahexaenoyl-CoA [peroxisome]
   Genes: ACOX3

55. (No1) (HMR_2409No1)
   H2O [peroxisome] + trans-2-all-cis-6,9,12,15,18-tetracosahexaenoyl-CoA [peroxisome] + 1.5288e-07 prot_P40939 [extracellular] + 1.5288e-07 prot_Q08426 [extracellular] + 1.5288e-07 prot_O75521 [extracellular] + 1.5288e-07 prot_P42126 [extracellular] -> 3(S)-hydroxy-tetracosa-6,9,12,15,18-all-cis-pentaenoyl-CoA [peroxisome]
   Genes: HADHA and EHHADH and ECI1 and ECI2

56. (No1) (HMR_2410No1)
   3(S)-hydroxy-tetracosa-6,9,12,15,18-all-cis-pentaenoyl-CoA [peroxisome] + NAD+ [peroxisome] + 1.5288e-07 prot_Q08426 [extracellular] + 1.5288e-07 prot_P09110 [extracellular] + 1.5288e-07 prot_P51659 [extracellular] -> 3-oxo-all-cis-6,9,12,15,18-tetracosapentaenoyl-CoA [peroxisome] + H+ [peroxisome] + NADH [peroxisome]
   Genes: ACAA1 and EHHADH and HSD17B4

57. (No1) (HMR_2411No1)
   3-oxo-all-cis-6,9,12,15,18-tetracosapentaenoyl-CoA [peroxisome] + CoA [peroxisome] + 1.8769e-05 prot_P09110 [extracellular] + 1.8769e-05 prot_Q9ULV0 [extracellular] -> (4Z,7Z,10Z,13Z,16Z)-docosapentaenoyl-CoA [peroxisome] + acetyl-CoA [peroxisome]
   Genes: ACAA1 and MYO5B

58. (No2) (HMR_2408No2)
   12.8601 prot_Q15067 [extracellular] + pmet_HMR_2408 [peroxisome] -> H2O2 [peroxisome] + trans-2-all-cis-6,9,12,15,18-tetracosahexaenoyl-CoA [peroxisome]
   Genes: ACOX1

59. (arm) (arm_HMR_2423)
   H+ + linoleoyl-CoA + malonyl-CoA -> pmet_HMR_2423  (cytosol)
   Genes: ELOVL5 or ELOVL1 or ELOVL7 or ELOVL6

60. (No1) (HMR_2423No1)
   0.00010288 prot_Q9NYP7 [extracellular] + pmet_HMR_2423 [cytosol] -> 3-oxoeicosa-cis,cis-11,14-dienoyl-CoA [cytosol] + CO2 [cytosol] + CoA [cytosol]
   Genes: ELOVL5

61. (No1) (HMR_2426No1)
   3-oxoeicosa-cis,cis-11,14-dienoyl-CoA [cytosol] + H+ [cytosol] + NADPH [cytosol] + 4.7893e-05 prot_Q53GQ0 [extracellular] -> (3S)-hydroxy-eicosa-cis,cis-11,14-dienoyl-CoA [cytosol] + NADP+ [cytosol]
   Genes: HSD17B12

62. (arm) (arm_HMR_2428)
   (3S)-hydroxy-eicosa-cis,cis-11,14-dienoyl-CoA -> pmet_HMR_2428  (cytosol)
   Genes: HACD3 or HIGD2A or HACD1 or HACD2

63. (No1) (HMR_2428No1)
   6.6138e-11 prot_Q9P035 [extracellular] + pmet_HMR_2428 [cytosol] -> H2O [cytosol] + trans,cis,cis-2,11,14-eicosatrienoyl-CoA [cytosol]
   Genes: HACD3

64. (No1) (HMR_2430No1)
   H+ [cytosol] + NADPH [cytosol] + trans,cis,cis-2,11,14-eicosatrienoyl-CoA [cytosol] + 0.0016244 prot_Q9NZ01 [extracellular] -> (11Z,14Z)-eicosadienoyl-CoA [cytosol] + NADP+ [cytosol]
   Genes: TECR

65. (arm) (arm_HMR_2433)
   (11Z,14Z)-eicosadienoyl-CoA + H+ + malonyl-CoA -> pmet_HMR_2433  (cytosol)
   Genes: ELOVL5 or ELOVL1 or ELOVL7 or ELOVL6

66. (No1) (HMR_2433No1)
   0.00010288 prot_Q9NYP7 [extracellular] + pmet_HMR_2433 [cytosol] -> 3-oxodocasa-cis,cis-13,16-dienoyl-CoA [cytosol] + CO2 [cytosol] + CoA [cytosol]
   Genes: ELOVL5

67. (No1) (HMR_2434No1)
   3-oxodocasa-cis,cis-13,16-dienoyl-CoA [cytosol] + H+ [cytosol] + NADPH [cytosol] + 4.7893e-05 prot_Q53GQ0 [extracellular] -> (3S)-hydroxy-docasa-cis,cis-13,16-dienoyl-CoA [cytosol] + NADP+ [cytosol]
   Genes: HSD17B12

68. (arm) (arm_HMR_2435)
   (3S)-hydroxy-docasa-cis,cis-13,16-dienoyl-CoA -> pmet_HMR_2435  (cytosol)
   Genes: HACD3 or HIGD2A or HACD1 or HACD2

69. (No1) (HMR_2435No1)
   6.6138e-11 prot_Q9P035 [extracellular] + pmet_HMR_2435 [cytosol] -> H2O [cytosol] + trans,cis,cis-2,13,16-docasatrienoyl-CoA [cytosol]
   Genes: HACD3

70. (No1) (HMR_2436No1)
   H+ [cytosol] + NADPH [cytosol] + trans,cis,cis-2,13,16-docasatrienoyl-CoA [cytosol] + 0.0016244 prot_Q9NZ01 [extracellular] -> (13Z,16Z)-docosadienoyl-CoA [cytosol] + NADP+ [cytosol]
   Genes: TECR

71. (No2) (HMR_2435No2)
   6.6138e-11 prot_Q9BW72 [extracellular] + pmet_HMR_2435 [cytosol] -> H2O [cytosol] + trans,cis,cis-2,13,16-docasatrienoyl-CoA [cytosol]
   Genes: HIGD2A

72. (No3) (HMR_2435No3)
   6.6138e-11 prot_B0YJ81 [extracellular] + pmet_HMR_2435 [cytosol] -> H2O [cytosol] + trans,cis,cis-2,13,16-docasatrienoyl-CoA [cytosol]
   Genes: HACD1

73. (No4) (HMR_2435No4)
   6.6138e-11 prot_Q6Y1H2 [extracellular] + pmet_HMR_2435 [cytosol] -> H2O [cytosol] + trans,cis,cis-2,13,16-docasatrienoyl-CoA [cytosol]
   Genes: HACD2

74. (No2) (HMR_2433No2)
   0.00010288 prot_Q9BW60 [extracellular] + pmet_HMR_2433 [cytosol] -> 3-oxodocasa-cis,cis-13,16-dienoyl-CoA [cytosol] + CO2 [cytosol] + CoA [cytosol]
   Genes: ELOVL1

75. (No3) (HMR_2433No3)
   0.00010288 prot_A1L3X0 [extracellular] + pmet_HMR_2433 [cytosol] -> 3-oxodocasa-cis,cis-13,16-dienoyl-CoA [cytosol] + CO2 [cytosol] + CoA [cytosol]
   Genes: ELOVL7

76. (No4) (HMR_2433No4)
   0.00010288 prot_Q9H5J4 [extracellular] + pmet_HMR_2433 [cytosol] -> 3-oxodocasa-cis,cis-13,16-dienoyl-CoA [cytosol] + CO2 [cytosol] + CoA [cytosol]
   Genes: ELOVL6

77. (No2) (HMR_2428No2)
   6.6138e-11 prot_Q9BW72 [extracellular] + pmet_HMR_2428 [cytosol] -> H2O [cytosol] + trans,cis,cis-2,11,14-eicosatrienoyl-CoA [cytosol]
   Genes: HIGD2A

78. (No3) (HMR_2428No3)
   6.6138e-11 prot_B0YJ81 [extracellular] + pmet_HMR_2428 [cytosol] -> H2O [cytosol] + trans,cis,cis-2,11,14-eicosatrienoyl-CoA [cytosol]
   Genes: HACD1

79. (No4) (HMR_2428No4)
   6.6138e-11 prot_Q6Y1H2 [extracellular] + pmet_HMR_2428 [cytosol] -> H2O [cytosol] + trans,cis,cis-2,11,14-eicosatrienoyl-CoA [cytosol]
   Genes: HACD2

80. (No2) (HMR_2423No2)
   0.00010288 prot_Q9BW60 [extracellular] + pmet_HMR_2423 [cytosol] -> 3-oxoeicosa-cis,cis-11,14-dienoyl-CoA [cytosol] + CO2 [cytosol] + CoA [cytosol]
   Genes: ELOVL1

81. (No3) (HMR_2423No3)
   0.00010288 prot_A1L3X0 [extracellular] + pmet_HMR_2423 [cytosol] -> 3-oxoeicosa-cis,cis-11,14-dienoyl-CoA [cytosol] + CO2 [cytosol] + CoA [cytosol]
   Genes: ELOVL7

82. (No4) (HMR_2423No4)
   0.00010288 prot_Q9H5J4 [extracellular] + pmet_HMR_2423 [cytosol] -> 3-oxoeicosa-cis,cis-11,14-dienoyl-CoA [cytosol] + CO2 [cytosol] + CoA [cytosol]
   Genes: ELOVL6

83. (arm) (arm_HMR_3452)
   FAD + gamma-linolenoyl-CoA -> pmet_HMR_3452  (mitochondria)
   Genes: ACADVL or ACADM or ACAD9

84. (No1) (HMR_3452No1)
   6.825e-06 prot_P49748 [extracellular] + pmet_HMR_3452 [mitochondria] -> (2E,6Z,9Z,12Z)-octadecatetraenoyl-CoA [mitochondria] + FADH2 [mitochondria]
   Genes: ACADVL

85. (No1) (HMR_3453No1)
   (2E,6Z,9Z,12Z)-octadecatetraenoyl-CoA [mitochondria] + H2O [mitochondria] + 4.9017e-08 prot_P30084 [extracellular] + 4.9017e-08 prot_P40939 [extracellular] + 4.9017e-08 prot_Q08426 [extracellular] -> 3(S)-hydroxy-(6Z,9Z,12Z)-octadecatrienoyl-CoA [mitochondria]
   Genes: HADHA and EHHADH and ECHS1

86. (No1) (HMR_3454No1)
   3(S)-hydroxy-(6Z,9Z,12Z)-octadecatrienoyl-CoA [mitochondria] + NAD+ [mitochondria] + 1.5288e-07 prot_P40939 [extracellular] + 1.5288e-07 prot_Q16836 [extracellular] + 1.5288e-07 prot_Q99714 [extracellular] -> 3-oxo-(6Z,9Z,12Z)-octadecatrienoyl-CoA [mitochondria] + H+ [mitochondria] + NADH [mitochondria]
   Genes: HSD17B10 and HADHA and HADH

87. (reversible) (No1) (HMR_3454_REVNo1)
   3-oxo-(6Z,9Z,12Z)-octadecatrienoyl-CoA [mitochondria] + H+ [mitochondria] + NADH [mitochondria] + 5.4466e-07 prot_P40939 [extracellular] + 5.4466e-07 prot_Q16836 [extracellular] + 5.4466e-07 prot_Q99714 [extracellular] -> 3(S)-hydroxy-(6Z,9Z,12Z)-octadecatrienoyl-CoA [mitochondria] + NAD+ [mitochondria]
   Genes: HSD17B10 and HADHA and HADH

88. (reversible) (No1) (HMR_3455_REVNo1)
   3-oxo-(6Z,9Z,12Z)-octadecatrienoyl-CoA [mitochondria] + CoA [mitochondria] + 1.8769e-05 prot_P40939 [extracellular] + 1.8769e-05 prot_P42765 [extracellular] + 1.8769e-05 prot_P55084 [extracellular] -> (4Z,7Z,10Z)-hexadecatrienoyl-CoA [mitochondria] + acetyl-CoA [mitochondria]
   Genes: HADHA and HADHB and ACAA2

89. (No1) (HMR_3455No1)
   (4Z,7Z,10Z)-hexadecatrienoyl-CoA [mitochondria] + acetyl-CoA [mitochondria] + 0.00019841 prot_P40939 [extracellular] + 0.00019841 prot_P42765 [extracellular] + 0.00019841 prot_P55084 [extracellular] -> 3-oxo-(6Z,9Z,12Z)-octadecatrienoyl-CoA [mitochondria] + CoA [mitochondria]
   Genes: HADHA and HADHB and ACAA2

90. (arm) (arm_HMR_3456)
   (4Z,7Z,10Z)-hexadecatrienoyl-CoA + O2 -> pmet_HMR_3456  (mitochondria)
   Genes: ACADVL or ACADM or ACAD9

91. (No1) (HMR_3456No1)
   6.825e-06 prot_P49748 [extracellular] + pmet_HMR_3456 [mitochondria] -> (2E,4Z,7Z,10Z)-hexadecatetraenoyl-CoA [mitochondria] + H2O2 [mitochondria]
   Genes: ACADVL

92. (arm) (arm_HMR_3457)
   (2E,4Z,7Z,10Z)-hexadecatetraenoyl-CoA + H+ + NADPH -> pmet_HMR_3457  (mitochondria)
   Genes: DECR1 or DECR2

93. (No1) (HMR_3457No1)
   pmet_HMR_3457 [mitochondria] + 2.924e-05 prot_Q16698 [extracellular] -> (3Z,7Z,10Z)-hexadecatrienoyl-CoA [mitochondria] + NADP+ [mitochondria]
   Genes: DECR1

94. (arm) (arm_HMR_3458)
   (3Z,7Z,10Z)-hexadecatrienoyl-CoA -> pmet_HMR_3458  (mitochondria)
   Genes: ECI1 or ECI2

95. (No1) (HMR_3458No1)
   1.0175e-05 prot_P42126 [extracellular] + pmet_HMR_3458 [mitochondria] -> trans,cis,cis-2,7,10-hexadecatrienoyl-CoA [mitochondria]
   Genes: ECI1

96. (No2) (HMR_3458No2)
   1.0175e-05 prot_O75521 [extracellular] + pmet_HMR_3458 [mitochondria] -> trans,cis,cis-2,7,10-hexadecatrienoyl-CoA [mitochondria]
   Genes: ECI2

97. (reversible) (arm) (arm_HMR_3457_REV)
   (3Z,7Z,10Z)-hexadecatrienoyl-CoA + NADP+ -> pmet_HMR_3457_REV  (mitochondria)
   Genes: DECR1 or DECR2

98. (reversible) (No1) (HMR_3457_REVNo1)
   6.4094e-05 prot_Q16698 [extracellular] + pmet_HMR_3457_REV [mitochondria] -> (2E,4Z,7Z,10Z)-hexadecatetraenoyl-CoA [mitochondria] + H+ [mitochondria] + NADPH [mitochondria]
   Genes: DECR1

99. (reversible) (No2) (HMR_3457_REVNo2)
   6.4094e-05 prot_Q9NUI1 [extracellular] + pmet_HMR_3457_REV [mitochondria] -> (2E,4Z,7Z,10Z)-hexadecatetraenoyl-CoA [mitochondria] + H+ [mitochondria] + NADPH [mitochondria]
   Genes: DECR2

100. (No2) (HMR_3457No2)
   pmet_HMR_3457 [mitochondria] + 2.924e-05 prot_Q9NUI1 [extracellular] -> (3Z,7Z,10Z)-hexadecatrienoyl-CoA [mitochondria] + NADP+ [mitochondria]
   Genes: DECR2

101. (No2) (HMR_3456No2)
   1.4468e-05 prot_P11310 [extracellular] + pmet_HMR_3456 [mitochondria] -> (2E,4Z,7Z,10Z)-hexadecatetraenoyl-CoA [mitochondria] + H2O2 [mitochondria]
   Genes: ACADM

102. (No3) (HMR_3456No3)
   2.8637e-08 prot_Q9H845 [extracellular] + pmet_HMR_3456 [mitochondria] -> (2E,4Z,7Z,10Z)-hexadecatetraenoyl-CoA [mitochondria] + H2O2 [mitochondria]
   Genes: ACAD9

103. (No2) (HMR_3452No2)
   1.4468e-05 prot_P11310 [extracellular] + pmet_HMR_3452 [mitochondria] -> (2E,6Z,9Z,12Z)-octadecatetraenoyl-CoA [mitochondria] + FADH2 [mitochondria]
   Genes: ACADM

104. (No3) (HMR_3452No3)
   2.8637e-08 prot_Q9H845 [extracellular] + pmet_HMR_3452 [mitochondria] -> (2E,6Z,9Z,12Z)-octadecatetraenoyl-CoA [mitochondria] + FADH2 [mitochondria]
   Genes: ACAD9